One subsystem of Mada85 (Talon-Jost/SynCom), a genome-scale metabolic model of an organism or community that the file does not name: 27 reactions and 9 genes.

- H2O + D-fructose-1,6-bisphosphate → Phosphate + D-fructose-6-phosphate in the cytosol. D-Fructose-1,6-bisphosphate 1-phosphohydrolase (EC 3.1.3.11), encoded by gnl_DSMZ_unitig_0_quiver_consensus_603768_602806.
- D-fructose-6-phosphate + Glyceraldehyde3-phosphate ⇌ D-Xylulose5-phosphate + D-Erythrose4-phosphate in the cytosol. D-Fructose 6-phosphate:D-glyceraldehyde-3-phosphate glycolaldehyde transferase (EC 2.2.1.1), encoded by gnl_DSMZ_unitig_0_quiver_consensus_1717538_1719547.
- Formaldehyde + D-Xylulose5-phosphate → Glycerone + Glyceraldehyde3-phosphate in the cytosol. D-Xylulose-5-phosphate:formaldehyde glycolaldehydetransferase (EC 2.2.1.3), encoded by gnl_DSMZ_unitig_0_quiver_consensus_1717538_1719547.
- Glyceraldehyde3-phosphate ⇌ Glycerone-phosphate in the cytosol. D-glyceraldehyde-3-phosphate aldose-ketose-isomerase (EC 5.3.1.1), encoded by gnl_DSMZ_unitig_0_quiver_consensus_1727496_1726726.
- D-fructose-1,6-bisphosphate ⇌ Glycerone-phosphate + Glyceraldehyde3-phosphate in the cytosol. D-fructose-1,6-bisphosphate D-glyceraldehyde-3-phosphate-lyase (glycerone-phosphate-forming) (EC 4.1.2.13, 4.1.2.7), encoded by gnl_DSMZ_unitig_0_quiver_consensus_216934_217911.
- Sedoheptulose 1,7-bisphosphate ⇌ Glycerone-phosphate + D-Erythrose4-phosphate in the cytosol. Sedoheptulose 1,7-bisphosphate D-glyceraldehyde-3-phosphate-lyase (EC 4.1.2.13, 4.1.2.7), encoded by gnl_DSMZ_unitig_0_quiver_consensus_216934_217911.
- D-fructose-1-phosphate ⇌ Glycerone-phosphate + D-Glyceraldehyde in the cytosol. D-Fructose 1-phosphate D-glyceraldehyde-3-phosphate-lyase (EC 4.1.2.13, 4.1.2.7), encoded by gnl_DSMZ_unitig_0_quiver_consensus_216934_217911.
- 1,6-di-O-phosphonato-beta-D-fructofuranose ⇌ Glycerone-phosphate + Glyceraldehyde3-phosphate in the cytosol. beta-D-fructose-1,6-bisphosphate D-glyceraldehyde-3-phosphate-lyase (glycerone-phosphate-forming) (EC 4.1.2.13, 4.1.2.7), encoded by gnl_DSMZ_unitig_0_quiver_consensus_216934_217911.
- Phosphate + NAD + Glyceraldehyde3-phosphate ⇌ H+ + NADH + 1,3-Bisphospho-D-glycerate in the cytosol. D-Glyceraldehyde-3-phosphate:NAD+ oxidoreductase(phosphorylating) (EC 1.2.1.12), encoded by gnl_DSMZ_unitig_0_quiver_consensus_1729758_1728790 or gnl_DSMZ_unitig_0_quiver_consensus_3072905_3071508.
- ATP + 3-Phosphoglycerate ⇌ ADP + 1,3-Bisphospho-D-glycerate in the cytosol. ATP:3-phospho-D-glycerate 1-phosphotransferase (EC 2.7.2.3), encoded by gnl_DSMZ_unitig_0_quiver_consensus_1728688_1727522.
- Glyceraldehyde3-phosphate + Sedoheptulose7-phosphate ⇌ ribose-5-phosphate + D-Xylulose5-phosphate in the cytosol. Sedoheptulose-7-phosphate:D-glyceraldehyde-3-phosphate glycolaldehyde transferase (EC 2.2.1.1), encoded by gnl_DSMZ_unitig_0_quiver_consensus_1717538_1719547.
- ribose-5-phosphate ⇌ D-Ribulose5-phosphate in the cytosol. D-ribose-5-phosphate aldose-ketose-isomerase (EC 5.3.1.6), no gene assigned.
- D-Ribulose5-phosphate ⇌ D-Xylulose5-phosphate in the cytosol. D-Ribulose-5-phosphate 3-epimerase (EC 5.1.3.1), encoded by gnl_DSMZ_unitig_0_quiver_consensus_1819309_1818737.
- TPP + D-Xylulose5-phosphate ⇌ Glyceraldehyde3-phosphate + 2-(1,2-Dihydroxyethyl)-TPP in the cytosol. D-xylulose-5-phosphate:thiamin diphosphate glycolaldehydetransferase (EC 2.2.1.1), encoded by gnl_DSMZ_unitig_0_quiver_consensus_1717538_1719547.
- Glyceraldehyde3-phosphate + Sedoheptulose7-phosphate ⇌ D-fructose-6-phosphate + D-Erythrose4-phosphate in the cytosol. sedoheptulose-7-phosphate:D-glyceraldehyde-3-phosphate glyceronetransferase (EC 2.2.1.2), encoded by gnl_DSMZ_unitig_0_quiver_consensus_1719607_1720692.
- Glyceraldehyde3-phosphate + 6-O-phosphonato-beta-D-fructofuranose ⇌ D-Xylulose5-phosphate + D-Erythrose4-phosphate in the cytosol. beta-D-Fructose 6-phosphate:D-glyceraldehyde-3-phosphate glycolaldehyde transferase (EC 2.2.1.1), encoded by gnl_DSMZ_unitig_0_quiver_consensus_1717538_1719547.
- Glyceraldehyde3-phosphate + Sedoheptulose7-phosphate ⇌ D-Xylulose5-phosphate + alpha-D-Ribose 5-phosphate in the cytosol. Sedoheptulose-7-phosphate:D-glyceraldehyde-3-phosphate glycolaldehyde transferase (EC 2.2.1.1), encoded by gnl_DSMZ_unitig_0_quiver_consensus_1717538_1719547.
- alpha-D-Ribose 5-phosphate ⇌ D-Ribulose5-phosphate in the cytosol. D-ribose-5-phosphate aldose-ketose-isomerase (EC 5.3.1.6), no gene assigned.
- Aminofructose 6-phosphate + alpha-D-Ribose 5-phosphate ⇌ Sedoheptulose7-phosphate + Iminoerythrose 4-phosphate in the cytosol. sedoheptulose-7-phosphate:D-glyceraldehyde-3-phosphate glycolaldehydetransferase (EC 2.2.1.1), encoded by gnl_DSMZ_unitig_0_quiver_consensus_1717538_1719547.
- ribose-5-phosphate + Aminofructose 6-phosphate ⇌ Sedoheptulose7-phosphate + Iminoerythrose 4-phosphate in the cytosol. sedoheptulose-7-phosphate:D-glyceraldehyde-3-phosphate glycolaldehydetransferase (EC 2.2.1.1), encoded by gnl_DSMZ_unitig_0_quiver_consensus_1717538_1719547.
- TPP + Sedoheptulose7-phosphate ⇌ ribose-5-phosphate + 2-(1,2-Dihydroxyethyl)-TPP in the cytosol. D-Sedoheptulose-7-phosphate:thiamin diphosphate glycolaldehydetransferase (EC 2.2.1.1), encoded by gnl_DSMZ_unitig_0_quiver_consensus_1717538_1719547.
- Formaldehyde + 2-(1,2-Dihydroxyethyl)-TPP → TPP + Glycerone in the cytosol. alpha,beta-Dihydroxyethyl-TPP:formaldehyde glycolaldehydetransferase (EC 2.2.1.3), encoded by gnl_DSMZ_unitig_0_quiver_consensus_1717538_1719547.
- TPP + Sedoheptulose7-phosphate ⇌ 2-(1,2-Dihydroxyethyl)-TPP + alpha-D-Ribose 5-phosphate in the cytosol. D-Sedoheptulose-7-phosphate:thiamin diphosphate glycolaldehydetransferase (EC 2.2.1.1), encoded by gnl_DSMZ_unitig_0_quiver_consensus_1717538_1719547.
- ATP + Glycerone → H+ + ADP + Glycerone-phosphate in the cytosol. ATP:glycerone phosphotransferase (EC 2.7.1.29), no gene assigned.
- H2O + 1,6-di-O-phosphonato-beta-D-fructofuranose → Phosphate + 6-O-phosphonato-beta-D-fructofuranose in the cytosol. beta-D-Fructose 1,6-bisphosphate 1-phosphohydrolase (EC 3.1.3.11), encoded by gnl_DSMZ_unitig_0_quiver_consensus_603768_602806.
- H2O + 1,6-di-O-phosphonato-beta-D-fructofuranose → Phosphate + D-fructose-6-phosphate in the cytosol. Fructose-bisphosphatase (EC 3.1.3.11), encoded by gnl_DSMZ_unitig_0_quiver_consensus_603768_602806.
- L-ribulose-5-phosphate ⇌ L-Xylulose 5-phosphate in the cytosol. Ribulose Phosphate 3 Epimerase (EC 5.1.3.1), encoded by gnl_DSMZ_unitig_0_quiver_consensus_1819309_1818737.

Genes: gnl_DSMZ_unitig_0_quiver_consensus_603768_602806, gnl_DSMZ_unitig_0_quiver_consensus_1727496_1726726, gnl_DSMZ_unitig_0_quiver_consensus_1729758_1728790, gnl_DSMZ_unitig_0_quiver_consensus_3072905_3071508, gnl_DSMZ_unitig_0_quiver_consensus_1717538_1719547, gnl_DSMZ_unitig_0_quiver_consensus_216934_217911, gnl_DSMZ_unitig_0_quiver_consensus_1728688_1727522, gnl_DSMZ_unitig_0_quiver_consensus_1819309_1818737, gnl_DSMZ_unitig_0_quiver_consensus_1719607_1720692

Subsystem: formaldehyde assimilation III (dihydroxyacetone cycle)